# Cardiolipin Biosynthesis CL(13:0/a-15:0/i-19:0/i-24:0) (SMP0196715)

Organism: Homo sapiens
Category: Metabolite Pathway / Metabolic

## Summary
Cardiolipin (CL) is an important component of the inner mitochondrial membrane where it constitutes about 20% of the total lipid composition. It is essential for the optimal function of numerous enzymes that are involved in mitochondrial energy metabolism (Wikipedia). Cardiolipin biosynthesis occurs mainly in the mitochondria, but there also exists an alternative synthesis route for CDP-diacylglycerol that takes place in the endoplasmic reticulum. This second route may supplement this pathway. All membrane-localized enzymes are coloured dark green in the image. First, dihydroxyacetone phosphate (or glycerone phosphate) from glycolysis is used by the cytosolic enzyme glycerol-3-phosphate dehydrogenase [NAD(+)] to synthesize sn-glycerol 3-phosphate. Second, the mitochondrial outer membrane enzyme glycerol-3-phosphate acyltransferase esterifies an acyl-group to the sn-1 position of sn-glycerol 3-phosphate to form 1-acyl-sn-glycerol 3-phosphate (lysophosphatidic acid or LPA). Third, the enzyme 1-acyl-sn-glycerol-3-phosphate acyltransferase converts LPA into phosphatidic acid (PA or 1,2-diacyl-sn-glycerol 3-phosphate) by esterifying an acyl-group to the sn-2 position of the glycerol backbone. PA is then transferred to the inner mitochondrial membrane to continue cardiolipin synthesis. Fourth, magnesium-dependent phosphatidate cytidylyltransferase catalyzes the conversion of PA into CDP-diacylglycerol. Fifth, CDP-diacylglycerol--glycerol-3-phosphate 3-phosphatidyltransferase synthesizes phosphatidylglycerophosphate (PGP). Sixth, phosphatidylglycerophosphatase and protein-tyrosine phosphatase dephosphorylates PGP to form phosphatidylglycerol (PG). Last, cardiolipin synthase catalyzes the synthesis of cardiolipin by transferring a phosphatidyl group from a second CDP-diacylglycerol to PG. It requires a divalent metal cation cofactor.

## Reactions among these elements
1. Dihydroxyacetone phosphate + NADH => Glycerol 3-phosphate + NAD; catalyst: Glycerol-3-phosphate dehydrogenase [NAD(+)], cytoplasmic (GPD1)

## Proteins
Glycerol-3-phosphate dehydrogenase [NAD(+)], cytoplasmic (GPD1, P21695); 1-Acyl-sn-glycerol-3-phosphate acyltransferase epsilon (AGPAT5, Q9NUQ2); Phosphatidate cytidylyltransferase 2 (CDS2, O95674); CDP-diacylglycerol--glycerol-3-phosphate 3-phosphatidyltransferase, mitochondrial (PGS1, Q32NB8); Phosphatidylglycerophosphatase and protein-tyrosine phosphatase 1 (PTPMT1, Q8WUK0); Cardiolipin synthase (CRLS1, Q9UJA2); Glycerol-3-phosphate acyltransferase

## Genes in the diagram
GPAM

## Metabolites
Anteisopentadecanoyl-CoA; CDP-DG(i-19:0/i-24:0); Coenzyme A; Cytidine monophosphate; Cytidine triphosphate; Dihydroxyacetone phosphate; Glycerol 3-phosphate; Hydrogen Ion; NAD; NADH; PG(16:0/16:0); Phosphate; Pyrophosphate; Tridecanoyl-CoA; Water

## References
PMID 16678169, PMID 21173190, PMID 22409430, PMID 18238778, PMID 24549054, PMID 7772607, PMID 14702039, PMID 17974005